Cysteine and methionine metabolism in an organism or community that the file does not name
Subsystem of bin31.mdl (vicru93/Community-scale-metabolic-modelling-in-AD), a genome-scale metabolic model of an organism or community that the file does not name. It holds 12 reactions and 29 genes.
The model file names no subsystems; reactions are grouped by the subsystem or pathway that their identifiers have in BiGG, VMH, KEGG or MetaCyc, so a group may be only a fragment of its pathway.

1. acetyl-CoA:L-serine O-acetyltransferase (rxn00423_c0), EC 2.3.1.30
   Acetyl-CoA + L-Serine -> CoA + O-Acetyl-L-serine  (cytosol)
   Genes: bin31_SPAdes_re-assembly_contigs.fa_assembly.RAST.CDS.1785 and bin31_SPAdes_re-assembly_contigs.fa_assembly.RAST.CDS.1785_mRNA

2. O3-acetyl-L-serine:hydrogen-sulfide 2-amino-2-carboxyethyltransferase (rxn00649_c0), EC 2.5.1.65, 2.5.1.47
   H2S + O-Acetyl-L-serine -> Acetate + L-Cysteine  (cytosol)
   Genes: bin31_SPAdes_re-assembly_contigs.fa_assembly.RAST.CDS.2413_mRNA and bin31_SPAdes_re-assembly_contigs.fa_assembly.RAST.CDS.2413

3. L-Cysteine:2-oxoglutarate aminotransferase (rxn00647_c0), EC 2.6.1.3, 2.6.1.1
   2-Oxoglutarate + L-Cysteine <-> L-Glutamate + Mercaptopyruvate  (cytosol)
   Genes: bin31_SPAdes_re-assembly_contigs.fa_assembly.RAST.CDS.1062 and bin31_SPAdes_re-assembly_contigs.fa_assembly.RAST.CDS.1051 and bin31_SPAdes_re-assembly_contigs.fa_assembly.RAST.CDS.1921_mRNA and bin31_SPAdes_re-assembly_contigs.fa_assembly.RAST.CDS.1921 and bin31_SPAdes_re-assembly_contigs.fa_assembly.RAST.CDS.1062_mRNA and bin31_SPAdes_re-assembly_contigs.fa_assembly.RAST.CDS.824_mRNA and bin31_SPAdes_re-assembly_contigs.fa_assembly.RAST.CDS.824

4. L-Cysteate:2-oxoglutarate aminotransferase (rxn01757_c0), EC 2.6.1.1
   2-Oxoglutarate + L-Cysteate <-> L-Glutamate + 3-Sulfopyruvate  (cytosol)
   Genes: bin31_SPAdes_re-assembly_contigs.fa_assembly.RAST.CDS.1062 and bin31_SPAdes_re-assembly_contigs.fa_assembly.RAST.CDS.1051 and bin31_SPAdes_re-assembly_contigs.fa_assembly.RAST.CDS.1921_mRNA and bin31_SPAdes_re-assembly_contigs.fa_assembly.RAST.CDS.1921 and bin31_SPAdes_re-assembly_contigs.fa_assembly.RAST.CDS.1062_mRNA and bin31_SPAdes_re-assembly_contigs.fa_assembly.RAST.CDS.824_mRNA and bin31_SPAdes_re-assembly_contigs.fa_assembly.RAST.CDS.824

5. S-methyl-5'-thioadenosine:phosphate S-methyl-5-thio-alpha-D-ribosyl-transferase (rxn01022_c0), EC 2.4.2.28
   Phosphate + 5-Methylthioadenosine <-> Adenine + methylthioribose-1-phosphate  (cytosol)
   Genes: bin31_SPAdes_re-assembly_contigs.fa_assembly.RAST.CDS.2369_mRNA and bin31_SPAdes_re-assembly_contigs.fa_assembly.RAST.CDS.2369

6. 5-Methylthio-5-deoxy-D-ribose-1-phosphate ketol-isomerase (rxn03057_c0), EC 5.3.1.23
   methylthioribose-1-phosphate <-> methylthioribulose-1-phosphate  (cytosol)
   Genes: bin31_SPAdes_re-assembly_contigs.fa_assembly.RAST.CDS.1467_mRNA and bin31_SPAdes_re-assembly_contigs.fa_assembly.RAST.CDS.1467

7. Succinyl-CoA:L-homoserine O-succinyltransferase (rxn01304_c0), EC 2.3.1.46
   Succinyl-CoA + L-Homoserine -> CoA + O-Succinyl-L-homoserine  (cytosol)
   Genes: bin31_SPAdes_re-assembly_contigs.fa_assembly.RAST.CDS.2071_mRNA and bin31_SPAdes_re-assembly_contigs.fa_assembly.RAST.CDS.2071

8. ATP:L-methionine S-adenosyltransferase (rxn00126_c0), EC 2.5.1.6
   H2O + ATP + L-Methionine -> Phosphate + PPi + S-Adenosyl-L-methionine + H+  (cytosol)
   Genes: bin31_SPAdes_re-assembly_contigs.fa_assembly.RAST.CDS.797 and bin31_SPAdes_re-assembly_contigs.fa_assembly.RAST.CDS.797_mRNA

9. S-Adenosyl-L-methionine:L-homocysteine S-methyltransferase (rxn00452_c0), EC 2.1.1.10
   S-Adenosyl-L-methionine + Homocysteine -> S-Adenosyl-homocysteine + L-Methionine + H+  (cytosol)

10. S-Adenosyl-L-homocysteine hydrolase (rxn00141_c0), EC 3.3.1.1
   H2O + S-Adenosyl-homocysteine -> Homocysteine + Adenosine  (cytosol)
   Genes: bin31_SPAdes_re-assembly_contigs.fa_assembly.RAST.CDS.2273_mRNA and bin31_SPAdes_re-assembly_contigs.fa_assembly.RAST.CDS.2273

11. 5-Methyltetrahydrofolate:L-homocysteine S-methyltransferase (rxn00693_c0), EC 2.1.1.13
   Homocysteine + 5-Methyltetrahydrofolate <-> L-Methionine + Tetrahydrofolate  (cytosol)
   Genes: (bin31_SPAdes_re-assembly_contigs.fa_assembly.RAST.CDS.795_mRNA and bin31_SPAdes_re-assembly_contigs.fa_assembly.RAST.CDS.795 and bin31_SPAdes_re-assembly_contigs.fa_assembly.RAST.CDS.916_mRNA and bin31_SPAdes_re-assembly_contigs.fa_assembly.RAST.CDS.916) or (bin31_SPAdes_re-assembly_contigs.fa_assembly.RAST.CDS.2054_mRNA and bin31_SPAdes_re-assembly_contigs.fa_assembly.RAST.CDS.2054)

12. L-methionine:oxidized-thioredoxin S-oxidoreductase (rxn06077_c0), EC 1.8.4.14, 1.8.4.13
   H2O + L-Methionine + trdox <-> L-Methionine S-oxide + trdrd  (cytosol)
   Genes: bin31_SPAdes_re-assembly_contigs.fa_assembly.RAST.CDS.1782 and bin31_SPAdes_re-assembly_contigs.fa_assembly.RAST.CDS.1782_mRNA

Genes: bin31_SPAdes_re-assembly_contigs.fa_assembly.RAST.CDS.1785, bin31_SPAdes_re-assembly_contigs.fa_assembly.RAST.CDS.1785_mRNA, bin31_SPAdes_re-assembly_contigs.fa_assembly.RAST.CDS.2413_mRNA, bin31_SPAdes_re-assembly_contigs.fa_assembly.RAST.CDS.2413, bin31_SPAdes_re-assembly_contigs.fa_assembly.RAST.CDS.1467_mRNA, bin31_SPAdes_re-assembly_contigs.fa_assembly.RAST.CDS.1467, bin31_SPAdes_re-assembly_contigs.fa_assembly.RAST.CDS.2369_mRNA, bin31_SPAdes_re-assembly_contigs.fa_assembly.RAST.CDS.2369, bin31_SPAdes_re-assembly_contigs.fa_assembly.RAST.CDS.797, bin31_SPAdes_re-assembly_contigs.fa_assembly.RAST.CDS.797_mRNA, bin31_SPAdes_re-assembly_contigs.fa_assembly.RAST.CDS.1062, bin31_SPAdes_re-assembly_contigs.fa_assembly.RAST.CDS.1051, bin31_SPAdes_re-assembly_contigs.fa_assembly.RAST.CDS.1921_mRNA, bin31_SPAdes_re-assembly_contigs.fa_assembly.RAST.CDS.1921, bin31_SPAdes_re-assembly_contigs.fa_assembly.RAST.CDS.1062_mRNA, bin31_SPAdes_re-assembly_contigs.fa_assembly.RAST.CDS.824_mRNA, bin31_SPAdes_re-assembly_contigs.fa_assembly.RAST.CDS.824, bin31_SPAdes_re-assembly_contigs.fa_assembly.RAST.CDS.1782, bin31_SPAdes_re-assembly_contigs.fa_assembly.RAST.CDS.1782_mRNA, bin31_SPAdes_re-assembly_contigs.fa_assembly.RAST.CDS.795_mRNA, bin31_SPAdes_re-assembly_contigs.fa_assembly.RAST.CDS.795, bin31_SPAdes_re-assembly_contigs.fa_assembly.RAST.CDS.916_mRNA, bin31_SPAdes_re-assembly_contigs.fa_assembly.RAST.CDS.916, bin31_SPAdes_re-assembly_contigs.fa_assembly.RAST.CDS.2054_mRNA, bin31_SPAdes_re-assembly_contigs.fa_assembly.RAST.CDS.2054, bin31_SPAdes_re-assembly_contigs.fa_assembly.RAST.CDS.2273_mRNA, bin31_SPAdes_re-assembly_contigs.fa_assembly.RAST.CDS.2273, bin31_SPAdes_re-assembly_contigs.fa_assembly.RAST.CDS.2071_mRNA, bin31_SPAdes_re-assembly_contigs.fa_assembly.RAST.CDS.2071